Pathway: Exopolysaccharide biosynthesis - Capnocytophaga sp. H2931
KEGG pathway capq00543
Organism: Capnocytophaga sp. H2931 (Prokaryotes > Bacteria > Bacteroidota > Capnocytophaga)
Projected from a reference pathway through KEGG orthologs, so not all of it need apply to this organism.
Class: Metabolism > Glycan biosynthesis and metabolism

[Genes]
CGC52_05120: undecaprenyl-phosphate alpha-N-acetylglucosaminyl 1-phosphate transferase [K02851; EC 2.7.8.33, 2.7.8.35]
CGC52_00085: membrane-bound O-acyltransferase family protein [K19294]
CGC52_09760: serine acetyltransferase [K00640; EC 2.3.1.30]
